Path2Models BMID000000140709: Steroid degradation
Organism: Ochrobactrum anthropi (strain ATCC 49188 / DSM 6882 / NCTC 12168)
6 reactions.
The model assigns no subsystems; reactions are grouped by the KEGG pathway of their KEGG reaction, so a group may be only a fragment of its pathway. Arrows are two-way because the pipeline did not curate directions.

- H2O + 3-Hydroxy-5,9,17-trioxo-4,5:9,10-disecoandrosta-1(10),2-dien-4-oate ⇌ H(+) + 2-Hydroxy-cis-hex-2,4-dienoate + 9,17-dioxo-1,2,3,4,10,19-hexanorandrostan-5-oate in the intracellular. 4,5:9,10-diseco-3-hydroxy-5,9,17-trioxoandrosta-1(10),2-diene-4-oate hydrolase ( (2Z,4Z)-2-hydroxyhexa-2,4-dienoate-forming) (EC 3.7.1.17), no gene assigned.
- H(+) + 3-Hydroxy-5,9,17-trioxo-4,5:9,10-disecoandrosta-1(10),2-dien-4-oate ⇌ 3,4-dihydroxy-9,10-secoandrosta-1,3,5(10)-triene-9,17-dione + dioxygen in the intracellular. 3,4-Dihydroxy-9,10-secoandrosta-1,3,5(10)-triene-9,17-dione:oxygen 4,5-oxidoreductase (decyclizing) (EC 1.13.11.25), no gene assigned.
- H(+) + H2O + 3,4-dihydroxy-9,10-secoandrosta-1,3,5(10)-triene-9,17-dione + flavin mononucleotide ⇌ FMNH2 + dioxygen + 3-hydroxy-9,10-secoandrosta-1,3,5(10)-triene-9,17-dione in the intracellular. 3-hydroxy-9,10-secoandrosta-1,3,5(10)-triene-9,17-dione,FMNH2:oxygen oxidoreductase (EC 1.14.14.12), no gene assigned.
- 3-hydroxy-9,10-secoandrosta-1,3,5(10)-triene-9,17-dione ⇌ 9alpha-hydroxyandrosta-1,4-diene-3,17-dione in the intracellular. R09885, no gene assigned.
- H2O + 9alpha-hydroxyandrosta-1,4-diene-3,17-dione + NAD(+) ⇌ H(+) + NADH(2-) + androsta-1,4-diene-3,17-dione + dioxygen in the intracellular. androsta-1,4-diene-3,17-dione,NADH:oxygen oxidoreductase (9alpha-hydroxylating) (EC 1.14.13.142), no gene assigned.
- androstenedione + an oxidized electron acceptor ⇌ AH2 + androsta-1,4-diene-3,17-dione in the intracellular. androstenedione:acceptor Delta1-oxidoreductase (EC 1.3.99.4), no gene assigned.